Lactococcus_lactis_MG1363 (cnapy-org/metabolic-pathway-maps): GENE ASSOCIATION: llmg 0539PROTEIN CLASS: 1.3.1.10PROTEIN ASSOCIATION: FabI
Organism: Lactococcus lactis
8 reactions.

reaction | equation | compartment | EC | gene rule | PMID
Decanoyl acyl carrier proteinmalonyl CoA C acyltransferase | trans Dec 2 enoyl acyl carrier protein + H + Nicotinamide adenine dinucleotide reduced => Decanoyl acyl carrier protein + NAD+ | cytosol | - | - | -
Tetradecanoyl acyl carrier proteinmalonyl CoA C acyltransferase | trans Tetradec 2 enoyl acyl carrier protein + H + Nicotinamide adenine dinucleotide reduced => NAD+ + Tetradecanoyl acyl carrier protein | cytosol | - | - | -
Octanoyl acyl carrier proteinmalonyl CoA C acyltransferase | trans Oct 2 enoyl acp + H + Nicotinamide adenine dinucleotide reduced => NAD+ + Octanoyl acyl carrier protein | cytosol | - | - | -
Dodecanoyl acyl carrier protein malonyl CoA C acyltransferase | trans Dodec 2 enoyl acyl carrier protein + H + Nicotinamide adenine dinucleotide reduced => Dodecanoyl acyl carrier protein + NAD+ | cytosol | - | - | -
Octadecanoyl acyl carrier proteinmalonyl CoA C acyltransferase | trans Octadec 2 enoyl acyl carrier protein + H + Nicotinamide adenine dinucleotide reduced => NAD+ + Octadecanoyl acyl carrier protein | cytosol | - | - | -
Butyryl acyl carrier proteinmalonyl CoA C acyltransferase | But 2 enoyl acyl carrier protein + H + Nicotinamide adenine dinucleotide reduced => Butyryl acyl carrier protein + NAD+ | cytosol | - | - | -
Hexadecanoyl acyl carrier proteinmalonyl CoA C acyltransferase | trans Hexadec 2 enoyl acyl carrier protein + H + Nicotinamide adenine dinucleotide reduced => Hexadecanoyl acyl carrier protein + NAD+ | cytosol | - | - | -
Hexanoyl acyl carrier proteinmalonyl CoA C acyltransferase | trans Hex 2 enoyl acp + H + Nicotinamide adenine dinucleotide reduced => Hexanoyl acyl carrier protein + NAD+ | cytosol | - | - | -